A KEGG organism pathway
Organism: Sphingomonas melonis (Prokaryotes > Bacteria > Alphaproteobacteria > Sphingomonas) (part 1 of 7)
Genes are placed on KEGG's reference pathway by orthology. The organism may not use every step.

Reaction sequence 1
1) Acetyl-[acyl-carrier protein] + Malonyl-[acyl-carrier protein] <=> Acetoacetyl-[acp]. Acetyl-[acyl-carrier protein] + Malonyl-[acyl-carrier protein] <=> Acetoacetyl-[acp] + CO2 + Acyl-carrier protein (R04355, EC 2.3.1.179). Catalysed by 3-oxoacyl-[acyl-carrier-protein] synthase II: BJP26_09420.
2) Acetoacetyl-[acp] <=> (3R)-3-Hydroxybutanoyl-[acyl-carrier protein]. (3R)-3-Hydroxybutanoyl-[acyl-carrier protein] + NADP+ <=> Acetoacetyl-[acp] + NADPH + H+ (R04533, EC 1.1.1.100). Catalysed by 3-oxoacyl-[acyl-carrier protein] reductase: BJP26_06970, BJP26_09430, BJP26_12820, BJP26_19060.
3) (3R)-3-Hydroxybutanoyl-[acyl-carrier protein] <=> But-2-enoyl-[acyl-carrier protein]. (3R)-3-Hydroxybutanoyl-[acyl-carrier protein] <=> But-2-enoyl-[acyl-carrier protein] + H2O (R04428, EC 4.2.1.59). Catalysed by 3-hydroxyacyl-[acyl-carrier-protein] dehydratase: BJP26_18875.
4) But-2-enoyl-[acyl-carrier protein] <=> Butyryl-[acp]. Butyryl-[acp] + NAD+ <=> But-2-enoyl-[acyl-carrier protein] + NADH + H+ (R04429, EC 1.3.1.9). Catalysed by enoyl-[acyl-carrier protein] reductase I: BJP26_00075; enoyl-[acyl-carrier protein] reductase II: BJP26_03810. Alternatively: Butyryl-[acp] + NADP+ <=> But-2-enoyl-[acyl-carrier protein] + NADPH + H+ (R04430, EC 1.3.1.10). Catalysed by enoyl-[acyl-carrier protein] reductase I: BJP26_00075.
5) Butyryl-[acp] + Malonyl-[acyl-carrier protein] <=> 3-Oxohexanoyl-[acp]. Butyryl-[acp] + Malonyl-[acyl-carrier protein] <=> 3-Oxohexanoyl-[acp] + CO2 + Acyl-carrier protein (R04952, EC 2.3.1.179). Catalysed by 3-oxoacyl-[acyl-carrier-protein] synthase II: BJP26_09420.
6) 3-Oxohexanoyl-[acp] <=> (3R)-3-Hydroxyhexanoyl-[acyl-carrier protein]. (3R)-3-Hydroxyhexanoyl-[acyl-carrier protein] + NADP+ <=> 3-Oxohexanoyl-[acp] + NADPH + H+ (R04953, EC 1.1.1.100). Catalysed by 3-oxoacyl-[acyl-carrier protein] reductase: BJP26_06970, BJP26_09430, BJP26_12820, BJP26_19060.
7) (3R)-3-Hydroxyhexanoyl-[acyl-carrier protein] <=> trans-Hex-2-enoyl-[acp]. (3R)-3-Hydroxyhexanoyl-[acyl-carrier protein] <=> trans-Hex-2-enoyl-[acp] + H2O (R04954, EC 4.2.1.59). Catalysed by 3-hydroxyacyl-[acyl-carrier-protein] dehydratase: BJP26_18875.
8) trans-Hex-2-enoyl-[acp] <=> Hexanoyl-[acp]. Hexanoyl-[acp] + NAD+ <=> trans-Hex-2-enoyl-[acp] + NADH + H+ (R04955, EC 1.3.1.9). Catalysed by enoyl-[acyl-carrier protein] reductase I: BJP26_00075; enoyl-[acyl-carrier protein] reductase II: BJP26_03810. Alternatively: Hexanoyl-[acp] + NADP+ <=> trans-Hex-2-enoyl-[acp] + NADPH + H+ (R04956, EC 1.3.1.10). Catalysed by enoyl-[acyl-carrier protein] reductase I: BJP26_00075.
9) Hexanoyl-[acp] + Malonyl-[acyl-carrier protein] <=> 3-Oxooctanoyl-[acp]. Hexanoyl-[acp] + Malonyl-[acyl-carrier protein] <=> 3-Oxooctanoyl-[acp] + CO2 + Acyl-carrier protein (R04957, EC 2.3.1.179). Catalysed by 3-oxoacyl-[acyl-carrier-protein] synthase II: BJP26_09420.
10) 3-Oxooctanoyl-[acp] <=> (3R)-3-Hydroxyoctanoyl-[acyl-carrier protein]. (3R)-3-Hydroxyoctanoyl-[acyl-carrier protein] + NADP+ <=> 3-Oxooctanoyl-[acp] + NADPH + H+ (R04536, EC 1.1.1.100). Catalysed by 3-oxoacyl-[acyl-carrier protein] reductase: BJP26_06970, BJP26_09430, BJP26_12820, BJP26_19060.
11) (3R)-3-Hydroxyoctanoyl-[acyl-carrier protein] <=> trans-Oct-2-enoyl-[acp]. (3R)-3-Hydroxyoctanoyl-[acyl-carrier protein] <=> trans-Oct-2-enoyl-[acp] + H2O (R04537, EC 4.2.1.59). Catalysed by 3-hydroxyacyl-[acyl-carrier-protein] dehydratase: BJP26_18875.
12) trans-Oct-2-enoyl-[acp] <=> Octanoyl-[acp]. Octanoyl-[acp] + NAD+ <=> trans-Oct-2-enoyl-[acp] + NADH + H+ (R04958, EC 1.3.1.9). Catalysed by enoyl-[acyl-carrier protein] reductase I: BJP26_00075; enoyl-[acyl-carrier protein] reductase II: BJP26_03810. Alternatively: Octanoyl-[acp] + NADP+ <=> trans-Oct-2-enoyl-[acp] + NADPH + H+ (R04959, EC 1.3.1.10). Catalysed by enoyl-[acyl-carrier protein] reductase I: BJP26_00075.
13) Octanoyl-[acp] + Malonyl-[acyl-carrier protein] <=> 3-Oxodecanoyl-[acp]. Octanoyl-[acp] + Malonyl-[acyl-carrier protein] <=> 3-Oxodecanoyl-[acp] + CO2 + Acyl-carrier protein (R04960, EC 2.3.1.179). Catalysed by 3-oxoacyl-[acyl-carrier-protein] synthase II: BJP26_09420.
14) 3-Oxodecanoyl-[acp] <=> (3R)-3-Hydroxydecanoyl-[acyl-carrier protein]. (3R)-3-Hydroxydecanoyl-[acyl-carrier protein] + NADP+ <=> 3-Oxodecanoyl-[acp] + NADPH (R04534, EC 1.1.1.100). Catalysed by 3-oxoacyl-[acyl-carrier protein] reductase: BJP26_06970, BJP26_09430, BJP26_12820, BJP26_19060.
15) (3R)-3-Hydroxydecanoyl-[acyl-carrier protein] <=> trans-Dec-2-enoyl-[acp]. (3R)-3-Hydroxydecanoyl-[acyl-carrier protein] <=> trans-Dec-2-enoyl-[acp] + H2O (R04535, EC 4.2.1.59). Catalysed by 3-hydroxyacyl-[acyl-carrier-protein] dehydratase: BJP26_18875.
16) trans-Dec-2-enoyl-[acp] <=> Decanoyl-[acp]. Decanoyl-[acp] + NAD+ <=> trans-Dec-2-enoyl-[acp] + NADH + H+ (R04961, EC 1.3.1.9). Catalysed by enoyl-[acyl-carrier protein] reductase I: BJP26_00075; enoyl-[acyl-carrier protein] reductase II: BJP26_03810. Alternatively: Decanoyl-[acp] + NADP+ <=> trans-Dec-2-enoyl-[acp] + NADPH + H+ (R04962, EC 1.3.1.10). Catalysed by enoyl-[acyl-carrier protein] reductase I: BJP26_00075.
17) Decanoyl-[acp] + Malonyl-[acyl-carrier protein] <=> 3-Oxododecanoyl-[acp]. Decanoyl-[acp] + Malonyl-[acyl-carrier protein] <=> 3-Oxododecanoyl-[acp] + CO2 + Acyl-carrier protein (R04963, EC 2.3.1.179). Catalysed by 3-oxoacyl-[acyl-carrier-protein] synthase II: BJP26_09420.
18) 3-Oxododecanoyl-[acp] <=> (3R)-3-Hydroxydodecanoyl-[acyl-carrier protein]. (3R)-3-Hydroxydodecanoyl-[acyl-carrier protein] + NADP+ <=> 3-Oxododecanoyl-[acp] + NADPH + H+ (R04964, EC 1.1.1.100). Catalysed by 3-oxoacyl-[acyl-carrier protein] reductase: BJP26_06970, BJP26_09430, BJP26_12820, BJP26_19060.
19) (3R)-3-Hydroxydodecanoyl-[acyl-carrier protein] <=> trans-Dodec-2-enoyl-[acp]. (3R)-3-Hydroxydodecanoyl-[acyl-carrier protein] <=> trans-Dodec-2-enoyl-[acp] + H2O (R04965, EC 4.2.1.59). Catalysed by 3-hydroxyacyl-[acyl-carrier-protein] dehydratase: BJP26_18875.
20) trans-Dodec-2-enoyl-[acp] <=> Dodecanoyl-[acyl-carrier protein]. Dodecanoyl-[acyl-carrier protein] + NAD+ <=> trans-Dodec-2-enoyl-[acp] + NADH + H+ (R04724, EC 1.3.1.9). Catalysed by enoyl-[acyl-carrier protein] reductase I: BJP26_00075; enoyl-[acyl-carrier protein] reductase II: BJP26_03810. Alternatively: Dodecanoyl-[acyl-carrier protein] + NADP+ <=> trans-Dodec-2-enoyl-[acp] + NADPH + H+ (R04725, EC 1.3.1.10). Catalysed by enoyl-[acyl-carrier protein] reductase I: BJP26_00075.
21) Dodecanoyl-[acyl-carrier protein] + Malonyl-[acyl-carrier protein] <=> 3-Oxotetradecanoyl-[acp]. Dodecanoyl-[acyl-carrier protein] + Malonyl-[acyl-carrier protein] <=> 3-Oxotetradecanoyl-[acp] + CO2 + Acyl-carrier protein (R04726, EC 2.3.1.179). Catalysed by 3-oxoacyl-[acyl-carrier-protein] synthase II: BJP26_09420.
22) 3-Oxotetradecanoyl-[acp] <=> (3R)-3-Hydroxytetradecanoyl-[acyl-carrier protein]. (3R)-3-Hydroxytetradecanoyl-[acyl-carrier protein] + NADP+ <=> 3-Oxotetradecanoyl-[acp] + NADPH + H+ (R04566, EC 1.1.1.100). Catalysed by 3-oxoacyl-[acyl-carrier protein] reductase: BJP26_06970, BJP26_09430, BJP26_12820, BJP26_19060.
23) (3R)-3-Hydroxytetradecanoyl-[acyl-carrier protein] <=> trans-Tetradec-2-enoyl-[acp]. (3R)-3-Hydroxytetradecanoyl-[acyl-carrier protein] <=> trans-Tetradec-2-enoyl-[acp] + H2O (R04568, EC 4.2.1.59). Catalysed by 3-hydroxyacyl-[acyl-carrier-protein] dehydratase: BJP26_18875.
24) trans-Tetradec-2-enoyl-[acp] <=> Tetradecanoyl-[acp]. Tetradecanoyl-[acp] + NAD+ <=> trans-Tetradec-2-enoyl-[acp] + NADH + H+ (R04966, EC 1.3.1.9). Catalysed by enoyl-[acyl-carrier protein] reductase I: BJP26_00075; enoyl-[acyl-carrier protein] reductase II: BJP26_03810. Alternatively: Tetradecanoyl-[acp] + NADP+ <=> trans-Tetradec-2-enoyl-[acp] + NADPH + H+ (R04967, EC 1.3.1.10). Catalysed by enoyl-[acyl-carrier protein] reductase I: BJP26_00075.
25) Tetradecanoyl-[acp] + Malonyl-[acyl-carrier protein] <=> 3-Oxohexadecanoyl-[acp]. Tetradecanoyl-[acp] + Malonyl-[acyl-carrier protein] <=> 3-Oxohexadecanoyl-[acp] + CO2 + Acyl-carrier protein (R04968, EC 2.3.1.179). Catalysed by 3-oxoacyl-[acyl-carrier-protein] synthase II: BJP26_09420.
26) 3-Oxohexadecanoyl-[acp] <=> (3R)-3-Hydroxypalmitoyl-[acyl-carrier protein]. (3R)-3-Hydroxypalmitoyl-[acyl-carrier protein] + NADP+ <=> 3-Oxohexadecanoyl-[acp] + NADPH + H+ (R04543, EC 1.1.1.100). Catalysed by 3-oxoacyl-[acyl-carrier protein] reductase: BJP26_06970, BJP26_09430, BJP26_12820, BJP26_19060.
27) (3R)-3-Hydroxypalmitoyl-[acyl-carrier protein] <=> trans-Hexadec-2-enoyl-[acp]. (3R)-3-Hydroxypalmitoyl-[acyl-carrier protein] <=> trans-Hexadec-2-enoyl-[acp] + H2O (R04544, EC 4.2.1.59). Catalysed by 3-hydroxyacyl-[acyl-carrier-protein] dehydratase: BJP26_18875.
28) trans-Hexadec-2-enoyl-[acp] <=> Hexadecanoyl-[acp]. Hexadecanoyl-[acp] + NAD+ <=> trans-Hexadec-2-enoyl-[acp] + NADH + H+ (R04969, EC 1.3.1.9). Catalysed by enoyl-[acyl-carrier protein] reductase I: BJP26_00075; enoyl-[acyl-carrier protein] reductase II: BJP26_03810. Alternatively: Hexadecanoyl-[acp] + NADP+ <=> trans-Hexadec-2-enoyl-[acp] + NADPH + H+ (R04970, EC 1.3.1.10). Catalysed by enoyl-[acyl-carrier protein] reductase I: BJP26_00075.

Reaction sequence 2
1) Palmitoyl-CoA <=> trans-Hexadec-2-enoyl-CoA. Palmitoyl-CoA + FAD <=> trans-Hexadec-2-enoyl-CoA + FADH2 (R01279, EC 1.3.8.7). Catalysed by acyl-CoA dehydrogenase: BJP26_06360, BJP26_10340, BJP26_16295, BJP26_18950.
2) trans-Hexadec-2-enoyl-CoA <=> (S)-3-Hydroxyhexadecanoyl-CoA. (S)-3-Hydroxyhexadecanoyl-CoA <=> trans-Hexadec-2-enoyl-CoA + H2O (R04738, EC 4.2.1.17). Catalysed by enoyl-CoA hydratase: BJP26_12920.
3) (S)-3-Hydroxyhexadecanoyl-CoA <=> 3-Oxopalmitoyl-CoA. (S)-3-Hydroxyhexadecanoyl-CoA + NAD+ <=> 3-Oxopalmitoyl-CoA + NADH + H+ (R04737, EC 1.1.1.35). Catalysed by 3-hydroxyacyl-CoA dehydrogenase: BJP26_07835, BJP26_10290.
4) 3-Oxopalmitoyl-CoA <=> Tetradecanoyl-CoA + Acetyl-CoA. Tetradecanoyl-CoA + Acetyl-CoA <=> CoA + 3-Oxopalmitoyl-CoA (R03991, EC 2.3.1.16). Catalysed by acetyl-CoA acyltransferase: BJP26_07840.
5) Tetradecanoyl-CoA <=> trans-Tetradec-2-enoyl-CoA. Tetradecanoyl-CoA + FAD <=> trans-Tetradec-2-enoyl-CoA + FADH2 (R03990, EC 1.3.8.7). Catalysed by acyl-CoA dehydrogenase: BJP26_06360, BJP26_10340, BJP26_16295, BJP26_18950.
6) trans-Tetradec-2-enoyl-CoA <=> (S)-3-Hydroxytetradecanoyl-CoA. (S)-3-Hydroxytetradecanoyl-CoA <=> trans-Tetradec-2-enoyl-CoA + H2O (R04740, EC 4.2.1.17). Catalysed by enoyl-CoA hydratase: BJP26_12920.
7) (S)-3-Hydroxytetradecanoyl-CoA <=> 3-Oxotetradecanoyl-CoA. (S)-3-Hydroxytetradecanoyl-CoA + NAD+ <=> 3-Oxotetradecanoyl-CoA + NADH (R04739, EC 1.1.1.35). Catalysed by 3-hydroxyacyl-CoA dehydrogenase: BJP26_07835, BJP26_10290.
8) 3-Oxotetradecanoyl-CoA <=> Lauroyl-CoA + Acetyl-CoA. Lauroyl-CoA + Acetyl-CoA <=> CoA + 3-Oxotetradecanoyl-CoA (R03858, EC 2.3.1.16). Catalysed by acetyl-CoA acyltransferase: BJP26_07840.
9) Lauroyl-CoA <=> 2-trans-Dodecenoyl-CoA. Lauroyl-CoA + FAD <=> 2-trans-Dodecenoyl-CoA + FADH2 (R03857, EC 1.3.8.7). Catalysed by acyl-CoA dehydrogenase: BJP26_06360, BJP26_10340, BJP26_16295, BJP26_18950.
10) 2-trans-Dodecenoyl-CoA <=> (S)-3-Hydroxydodecanoyl-CoA. (S)-3-Hydroxydodecanoyl-CoA <=> 2-trans-Dodecenoyl-CoA + H2O (R04170, EC 4.2.1.17). Catalysed by enoyl-CoA hydratase: BJP26_12920.
11) (S)-3-Hydroxydodecanoyl-CoA <=> 3-Oxododecanoyl-CoA. (S)-3-Hydroxydodecanoyl-CoA + NAD+ <=> 3-Oxododecanoyl-CoA + NADH + H+ (R04741, EC 1.1.1.35). Catalysed by 3-hydroxyacyl-CoA dehydrogenase: BJP26_07835, BJP26_10290.
12) 3-Oxododecanoyl-CoA <=> Decanoyl-CoA + Acetyl-CoA. Decanoyl-CoA + Acetyl-CoA <=> CoA + 3-Oxododecanoyl-CoA (R04742, EC 2.3.1.16). Catalysed by acetyl-CoA acyltransferase: BJP26_07840.
13) Decanoyl-CoA <=> trans-Dec-2-enoyl-CoA. Decanoyl-CoA + FAD <=> trans-Dec-2-enoyl-CoA + FADH2 (R04754, EC 1.3.8.7). Catalysed by acyl-CoA dehydrogenase: BJP26_06360, BJP26_10340, BJP26_16295, BJP26_18950.
14) trans-Dec-2-enoyl-CoA <=> (S)-Hydroxydecanoyl-CoA. (S)-Hydroxydecanoyl-CoA <=> trans-Dec-2-enoyl-CoA + H2O (R04744, EC 4.2.1.17). Catalysed by enoyl-CoA hydratase: BJP26_12920.
15) (S)-Hydroxydecanoyl-CoA <=> 3-Oxodecanoyl-CoA. (S)-Hydroxydecanoyl-CoA + NAD+ <=> 3-Oxodecanoyl-CoA + NADH + H+ (R04743, EC 1.1.1.35). Catalysed by 3-hydroxyacyl-CoA dehydrogenase: BJP26_07835, BJP26_10290.
16) 3-Oxodecanoyl-CoA <=> Octanoyl-CoA + Acetyl-CoA. Octanoyl-CoA + Acetyl-CoA <=> CoA + 3-Oxodecanoyl-CoA (R03778, EC 2.3.1.16). Catalysed by acetyl-CoA acyltransferase: BJP26_07840.
17) Octanoyl-CoA <=> trans-Oct-2-enoyl-CoA. Octanoyl-CoA + FAD <=> trans-Oct-2-enoyl-CoA + FADH2 (R03777, EC 1.3.8.7). Catalysed by acyl-CoA dehydrogenase: BJP26_06360, BJP26_10340, BJP26_16295, BJP26_18950.
18) trans-Oct-2-enoyl-CoA <=> (S)-3-Hydroxyoctanoyl-CoA. (S)-3-Hydroxyoctanoyl-CoA <=> trans-Oct-2-enoyl-CoA + H2O (R04746, EC 4.2.1.17). Catalysed by enoyl-CoA hydratase: BJP26_12920.
19) (S)-3-Hydroxyoctanoyl-CoA <=> 3-Oxooctanoyl-CoA. (S)-3-Hydroxyoctanoyl-CoA + NAD+ <=> 3-Oxooctanoyl-CoA + NADH + H+ (R04745, EC 1.1.1.35). Catalysed by 3-hydroxyacyl-CoA dehydrogenase: BJP26_07835, BJP26_10290.
20) 3-Oxooctanoyl-CoA <=> Hexanoyl-CoA + Acetyl-CoA. Hexanoyl-CoA + Acetyl-CoA <=> CoA + 3-Oxooctanoyl-CoA (R04747, EC 2.3.1.16). Catalysed by acetyl-CoA acyltransferase: BJP26_07840.
21) Hexanoyl-CoA <=> trans-Hex-2-enoyl-CoA. Hexanoyl-CoA + FAD <=> trans-Hex-2-enoyl-CoA + FADH2 (R04751, EC 1.3.8.7). Catalysed by acyl-CoA dehydrogenase: BJP26_06360, BJP26_10340, BJP26_16295, BJP26_18950.
22) trans-Hex-2-enoyl-CoA <=> (S)-Hydroxyhexanoyl-CoA. (S)-Hydroxyhexanoyl-CoA <=> trans-Hex-2-enoyl-CoA + H2O (R04749, EC 4.2.1.17). Catalysed by enoyl-CoA hydratase: BJP26_12920.
23) (S)-Hydroxyhexanoyl-CoA <=> 3-Oxohexanoyl-CoA. (S)-Hydroxyhexanoyl-CoA + NAD+ <=> 3-Oxohexanoyl-CoA + NADH + H+ (R04748, EC 1.1.1.35). Catalysed by 3-hydroxyacyl-CoA dehydrogenase: BJP26_07835, BJP26_10290.
24) 3-Oxohexanoyl-CoA <=> Butanoyl-CoA + Acetyl-CoA. Acetyl-CoA + Butanoyl-CoA <=> CoA + 3-Oxohexanoyl-CoA (R01177, EC 2.3.1.16, 2.3.1.9). Catalysed by acetyl-CoA C-acetyltransferase: BJP26_05030, BJP26_05245, BJP26_06340, BJP26_16280, BJP26_17090, BJP26_18705; acetyl-CoA acyltransferase: BJP26_07840.
25) Butanoyl-CoA <=> Crotonoyl-CoA. Butanoyl-CoA + FAD <=> FADH2 + Crotonoyl-CoA (R01175, EC 1.3.8.7). Catalysed by acyl-CoA dehydrogenase: BJP26_06360, BJP26_10340, BJP26_16295, BJP26_18950.
26) Crotonoyl-CoA <=> (S)-3-Hydroxybutanoyl-CoA. (S)-3-Hydroxybutanoyl-CoA <=> Crotonoyl-CoA + H2O (R03026, EC 4.2.1.17). Catalysed by enoyl-CoA hydratase: BJP26_12920.
27) (S)-3-Hydroxybutanoyl-CoA <=> Acetoacetyl-CoA. (S)-3-Hydroxybutanoyl-CoA + NAD+ <=> Acetoacetyl-CoA + NADH + H+ (R01975, EC 1.1.1.35). Catalysed by 3-hydroxyacyl-CoA dehydrogenase: BJP26_07835, BJP26_10290.
28) Acetoacetyl-CoA <=> Acetyl-CoA. 2 Acetyl-CoA <=> CoA + Acetoacetyl-CoA (R00238, EC 2.3.1.16, 2.3.1.9). Catalysed by acetyl-CoA C-acetyltransferase: BJP26_05030, BJP26_05245, BJP26_06340, BJP26_16280, BJP26_17090, BJP26_18705; acetyl-CoA acyltransferase: BJP26_07840.

Reaction sequence 3
1) Acetyl-CoA + Oxaloacetate <=> Citrate. Citrate + CoA <=> Acetyl-CoA + H2O + Oxaloacetate (R00351, EC 2.3.3.1, 2.3.3.5). Catalysed by citrate synthase: BJP26_10055; 2-methylcitrate synthase: BJP26_06485.
2) Citrate <=> Isocitrate. Citrate <=> cis-Aconitate + H2O (R01325, EC 4.2.1.3). Catalysed by aconitate hydratase: BJP26_05885. Then: Isocitrate <=> cis-Aconitate + H2O (R01900, EC 4.2.1.3). Catalysed by aconitate hydratase: BJP26_05885. Alternatively: Citrate <=> Isocitrate (R01324, EC 4.2.1.3). Catalysed by aconitate hydratase: BJP26_05885.
3) Isocitrate <=> 2-Oxoglutarate. Isocitrate + NADP+ <=> Oxalosuccinate + NADPH + H+ (R01899, EC 1.1.1.42). Catalysed by isocitrate dehydrogenase: BJP26_09125. Then: Oxalosuccinate <=> 2-Oxoglutarate + CO2 (R00268, EC 1.1.1.42). Catalysed by isocitrate dehydrogenase: BJP26_09125. Alternatively: Isocitrate + NADP+ <=> 2-Oxoglutarate + CO2 + NADPH + H+ (R00267, EC 1.1.1.42). Catalysed by isocitrate dehydrogenase: BJP26_09125.
4) 2-Oxoglutarate + Enzyme N6-(lipoyl)lysine => [Dihydrolipoyllysine-residue succinyltransferase] S-succinyldihydrolipoyllysine. 2-Oxoglutarate + Thiamin diphosphate <=> 3-Carboxy-1-hydroxypropyl-ThPP + CO2 (R00621, EC 1.2.4.2). Catalysed by 2-oxoglutarate dehydrogenase E1 component: BJP26_07930. Then: 3-Carboxy-1-hydroxypropyl-ThPP + Enzyme N6-(lipoyl)lysine <=> [Dihydrolipoyllysine-residue succinyltransferase] S-succinyldihydrolipoyllysine + Thiamin diphosphate (R03316, EC 1.2.4.2). Catalysed by 2-oxoglutarate dehydrogenase E1 component: BJP26_07930. Alternatively: 2-Oxoglutarate + Enzyme N6-(lipoyl)lysine <=> [Dihydrolipoyllysine-residue succinyltransferase] S-succinyldihydrolipoyllysine + CO2 (R01700, EC 1.2.4.2). Catalysed by 2-oxoglutarate dehydrogenase E1 component: BJP26_07930.
5) [Dihydrolipoyllysine-residue succinyltransferase] S-succinyldihydrolipoyllysine => Succinyl-CoA + Enzyme N6-(dihydrolipoyl)lysine. Succinyl-CoA + Enzyme N6-(dihydrolipoyl)lysine <=> CoA + [Dihydrolipoyllysine-residue succinyltransferase] S-succinyldihydrolipoyllysine (R02570, EC 2.3.1.61). Catalysed by 2-oxoglutarate dehydrogenase E2 component (dihydrolipoamide succinyltransferase): BJP26_07935.
6) Enzyme N6-(dihydrolipoyl)lysine <=> Enzyme N6-(lipoyl)lysine. Enzyme N6-(dihydrolipoyl)lysine + NAD+ <=> Enzyme N6-(lipoyl)lysine + NADH + H+ (R07618, EC 1.8.1.4). Catalysed by dihydrolipoyl dehydrogenase: BJP26_07940, BJP26_12380.
7) Succinyl-CoA <=> Succinate. ATP + Succinate + CoA <=> ADP + Orthophosphate + Succinyl-CoA (R00405, EC 6.2.1.5). Catalysed by succinyl-CoA synthetase alpha subunit: BJP26_07925; succinyl-CoA synthetase beta subunit: BJP26_02825. Alternatively: Succinyl-CoA + Acetate <=> Acetyl-CoA + Succinate (R10343, EC 2.8.3.18). Catalysed by succinyl-CoA:acetate CoA-transferase: BJP26_06985, BJP26_19195.
8) Succinate <=> Fumarate. Quinone + Succinate <=> Hydroquinone + Fumarate (R02164, EC 1.3.5.1). Catalysed by succinate dehydrogenase flavoprotein subunit: BJP26_12795; succinate dehydrogenase iron-sulfur subunit: BJP26_07895; succinate dehydrogenase cytochrome b subunit: BJP26_12805; succinate dehydrogenase membrane anchor subunit: BJP26_12800.
9) Fumarate <=> (S)-Malate. (S)-Malate <=> Fumarate + H2O (R01082, EC 4.2.1.2). Catalysed by fumarate hydratase, class I: BJP26_12020; fumarate hydratase, class II: BJP26_11020.
10) (S)-Malate <=> Oxaloacetate. (S)-Malate + NAD+ <=> Oxaloacetate + NADH + H+ (R00342, EC 1.1.1.37). Catalysed by malate dehydrogenase: BJP26_07915.

Reaction sequence 4
1) beta-D-Glucose 6-phosphate <=> D-Glucono-1,5-lactone 6-phosphate. beta-D-Glucose 6-phosphate + NADP+ <=> D-Glucono-1,5-lactone 6-phosphate + NADPH + H+ (R02736, EC 1.1.1.363, 1.1.1.49). Catalysed by glucose-6-phosphate 1-dehydrogenase: BJP26_09385. Alternatively: beta-D-Glucose 6-phosphate + NAD+ <=> D-Glucono-1,5-lactone 6-phosphate + NADH + H+ (R10907, EC 1.1.1.363). Catalysed by glucose-6-phosphate 1-dehydrogenase: BJP26_09385.
2) D-Glucono-1,5-lactone 6-phosphate <=> 6-Phospho-D-gluconate. D-Glucono-1,5-lactone 6-phosphate + H2O <=> 6-Phospho-D-gluconate (R02035, EC 3.1.1.31). Catalysed by 6-phosphogluconolactonase: BJP26_09390; 6-phosphogluconolactonase: BJP26_09315.
3) 6-Phospho-D-gluconate <=> D-Ribulose 5-phosphate. 6-Phospho-D-gluconate + NADP+ <=> D-Ribulose 5-phosphate + CO2 + NADPH + H+ (R01528, EC 1.1.1.44). Catalysed by 6-phosphogluconate dehydrogenase: BJP26_05970. Alternatively: 6-Phospho-D-gluconate + NAD+ <=> D-Ribulose 5-phosphate + CO2 + NADH + H+ (R10221, EC 1.1.1.343). Catalysed by 6-phosphogluconate dehydrogenase: BJP26_05970.
4) D-Ribulose 5-phosphate <=> D-Xylulose 5-phosphate (R01529, EC 5.1.3.1). Catalysed by ribulose-phosphate 3-epimerase: BJP26_02050.
5) From the product of step 3: D-Ribulose 5-phosphate <=> D-Ribose 5-phosphate. D-Ribose 5-phosphate <=> D-Ribulose 5-phosphate (R01056, EC 5.3.1.6). Catalysed by ribose 5-phosphate isomerase A: BJP26_05955; ribose 5-phosphate isomerase B: BJP26_04485.
6) D-Ribose 5-phosphate + D-Xylulose 5-phosphate <=> Sedoheptulose 7-phosphate + D-Glyceraldehyde 3-phosphate. Sedoheptulose 7-phosphate + D-Glyceraldehyde 3-phosphate <=> D-Ribose 5-phosphate + D-Xylulose 5-phosphate (R01641, EC 2.2.1.1). Catalysed by transketolase: BJP26_05960.
7) Sedoheptulose 7-phosphate + D-Glyceraldehyde 3-phosphate <=> D-Erythrose 4-phosphate + D-Fructose 6-phosphate (R08575, EC 2.2.1.2). Catalysed by transaldolase: BJP26_05965.
8) D-Erythrose 4-phosphate + D-Xylulose 5-phosphate <=> D-Fructose 6-phosphate + D-Glyceraldehyde 3-phosphate. D-Fructose 6-phosphate + D-Glyceraldehyde 3-phosphate <=> D-Erythrose 4-phosphate + D-Xylulose 5-phosphate (R01067, EC 2.2.1.1). Catalysed by transketolase: BJP26_05960.
9) D-Fructose 6-phosphate <=> alpha-D-Glucose 6-phosphate. alpha-D-Glucose 6-phosphate <=> D-Fructose 6-phosphate (R13199, EC 5.3.1.9). Catalysed by glucose-6-phosphate isomerase: BJP26_06410.
10) alpha-D-Glucose 6-phosphate <=> beta-D-Glucose 6-phosphate (R02739, EC 5.3.1.9). Catalysed by glucose-6-phosphate isomerase: BJP26_06410.

Reaction sequence 5
1) Pyruvate <=> (S)-2-Acetolactate. (S)-2-Acetolactate + CO2 <=> 2 Pyruvate (R00226, EC 2.2.1.6). Catalysed by acetolactate synthase I/II/III large subunit: BJP26_05190, BJP26_18130; acetolactate synthase I/III small subunit: BJP26_18125.
2) (S)-2-Acetolactate <=> 3-Hydroxy-3-methyl-2-oxobutanoic acid (R05071, EC 1.1.1.86). Catalysed by ketol-acid reductoisomerase: BJP26_18120.
3) 3-Hydroxy-3-methyl-2-oxobutanoic acid => (R)-2,3-Dihydroxy-3-methylbutanoate. (R)-2,3-Dihydroxy-3-methylbutanoate + NADP+ <=> 3-Hydroxy-3-methyl-2-oxobutanoic acid + NADPH + H+ (R04440, EC 1.1.1.86). Catalysed by ketol-acid reductoisomerase: BJP26_18120.
* Alternative to steps 2-3: (S)-2-Acetolactate => (R)-2,3-Dihydroxy-3-methylbutanoate. (R)-2,3-Dihydroxy-3-methylbutanoate + NADP+ <=> (S)-2-Acetolactate + NADPH + H+ (R04439, EC 1.1.1.86). Catalysed by ketol-acid reductoisomerase: BJP26_18120.
4) (R)-2,3-Dihydroxy-3-methylbutanoate <=> 3-Methyl-2-oxobutanoic acid. (R)-2,3-Dihydroxy-3-methylbutanoate <=> 3-Methyl-2-oxobutanoic acid + H2O (R04441, EC 4.2.1.9). Catalysed by dihydroxy-acid dehydratase: BJP26_09180.
5) 3-Methyl-2-oxobutanoic acid <=> L-Valine. L-Valine + 2-Oxoglutarate <=> 3-Methyl-2-oxobutanoic acid + L-Glutamate (R01214, EC 2.6.1.42). Catalysed by branched-chain amino acid aminotransferase: BJP26_16255.
6) New starting compound: 2-Oxobutanoate <=> (S)-2-Aceto-2-hydroxybutanoate. Pyruvate + 2-Oxobutanoate <=> (S)-2-Aceto-2-hydroxybutanoate + CO2 (R08648, EC 2.2.1.6). Catalysed by acetolactate synthase I/II/III large subunit: BJP26_05190, BJP26_18130; acetolactate synthase I/III small subunit: BJP26_18125.
7) (S)-2-Aceto-2-hydroxybutanoate <=> (R)-3-Hydroxy-3-methyl-2-oxopentanoate (R05069, EC 1.1.1.86). Catalysed by ketol-acid reductoisomerase: BJP26_18120.
8) (R)-3-Hydroxy-3-methyl-2-oxopentanoate => (R)-2,3-Dihydroxy-3-methylpentanoate. (R)-2,3-Dihydroxy-3-methylpentanoate + NADP+ <=> (R)-3-Hydroxy-3-methyl-2-oxopentanoate + NADPH + H+ (R05068, EC 1.1.1.86). Catalysed by ketol-acid reductoisomerase: BJP26_18120.
9) (R)-2,3-Dihydroxy-3-methylpentanoate <=> (S)-3-Methyl-2-oxopentanoic acid. (R)-2,3-Dihydroxy-3-methylpentanoate <=> (S)-3-Methyl-2-oxopentanoic acid + H2O (R05070, EC 4.2.1.9). Catalysed by dihydroxy-acid dehydratase: BJP26_09180.
10) (S)-3-Methyl-2-oxopentanoic acid <=> L-Isoleucine. L-Isoleucine + 2-Oxoglutarate <=> (S)-3-Methyl-2-oxopentanoic acid + L-Glutamate (R02199, EC 2.6.1.42). Catalysed by branched-chain amino acid aminotransferase: BJP26_16255.

Reaction sequence 6
1) 5-Phospho-alpha-D-ribose 1-diphosphate + L-Glutamine <=> 5-Phosphoribosylamine. 5-Phosphoribosylamine + Diphosphate + L-Glutamate <=> L-Glutamine + 5-Phospho-alpha-D-ribose 1-diphosphate + H2O (R01072, EC 2.4.2.14). Catalysed by amidophosphoribosyltransferase: BJP26_08830.
2) 5-Phosphoribosylamine <=> 5'-Phosphoribosylglycinamide. ATP + 5-Phosphoribosylamine + Glycine <=> ADP + Orthophosphate + 5'-Phosphoribosylglycinamide (R04144, EC 6.3.4.13). Catalysed by phosphoribosylamine---glycine ligase: BJP26_02315.
3) 5'-Phosphoribosylglycinamide <=> 5'-Phosphoribosyl-N-formylglycinamide. 10-Formyltetrahydrofolate + 5'-Phosphoribosylglycinamide <=> Tetrahydrofolate + 5'-Phosphoribosyl-N-formylglycinamide (R04325, EC 2.1.2.2). Catalysed by phosphoribosylglycinamide formyltransferase 1: BJP26_08065.
4) 5'-Phosphoribosyl-N-formylglycinamide <=> 2-(Formamido)-N1-(5'-phosphoribosyl)acetamidine. ATP + 5'-Phosphoribosyl-N-formylglycinamide + L-Glutamine + H2O <=> ADP + Orthophosphate + 2-(Formamido)-N1-(5'-phosphoribosyl)acetamidine + L-Glutamate (R04463, EC 6.3.5.3). Catalysed by phosphoribosylformylglycinamidine synthase subunit PurS: BJP26_11415; phosphoribosylformylglycinamidine synthase subunit PurQ / glutaminase: BJP26_11420; phosphoribosylformylglycinamidine synthase subunit PurL: BJP26_10705.
5) 2-(Formamido)-N1-(5'-phosphoribosyl)acetamidine <=> Aminoimidazole ribotide. ATP + 2-(Formamido)-N1-(5'-phosphoribosyl)acetamidine <=> ADP + Orthophosphate + Aminoimidazole ribotide (R04208, EC 6.3.3.1). Catalysed by phosphoribosylformylglycinamidine cyclo-ligase: BJP26_08070.
6) Aminoimidazole ribotide <=> 5-Carboxyamino-1-(5-phospho-D-ribosyl)imidazole. ATP + Aminoimidazole ribotide + HCO3- <=> ADP + Orthophosphate + 5-Carboxyamino-1-(5-phospho-D-ribosyl)imidazole (R07404, EC 6.3.4.18). Catalysed by 5-(carboxyamino)imidazole ribonucleotide synthase: BJP26_02265.
7) 5-Carboxyamino-1-(5-phospho-D-ribosyl)imidazole <=> 1-(5-Phospho-D-ribosyl)-5-amino-4-imidazolecarboxylate (R07405, EC 5.4.99.18). Catalysed by 5-(carboxyamino)imidazole ribonucleotide mutase: BJP26_02260.
8) 1-(5-Phospho-D-ribosyl)-5-amino-4-imidazolecarboxylate <=> 1-(5'-Phosphoribosyl)-5-amino-4-(N-succinocarboxamide)-imidazole. ATP + 1-(5-Phospho-D-ribosyl)-5-amino-4-imidazolecarboxylate + L-Aspartate <=> ADP + Orthophosphate + 1-(5'-Phosphoribosyl)-5-amino-4-(N-succinocarboxamide)-imidazole (R04591, EC 6.3.2.6). Catalysed by phosphoribosylaminoimidazole-succinocarboxamide synthase: BJP26_11410.
9) 1-(5'-Phosphoribosyl)-5-amino-4-(N-succinocarboxamide)-imidazole <=> 1-(5'-Phosphoribosyl)-5-amino-4-imidazolecarboxamide. 1-(5'-Phosphoribosyl)-5-amino-4-(N-succinocarboxamide)-imidazole <=> Fumarate + 1-(5'-Phosphoribosyl)-5-amino-4-imidazolecarboxamide (R04559, EC 4.3.2.2). Catalysed by adenylosuccinate lyase: BJP26_00875.
10) 1-(5'-Phosphoribosyl)-5-amino-4-imidazolecarboxamide <=> 1-(5'-Phosphoribosyl)-5-formamido-4-imidazolecarboxamide. 10-Formyltetrahydrofolate + 1-(5'-Phosphoribosyl)-5-amino-4-imidazolecarboxamide <=> Tetrahydrofolate + 1-(5'-Phosphoribosyl)-5-formamido-4-imidazolecarboxamide (R04560, EC 2.1.2.3). Catalysed by phosphoribosylaminoimidazolecarboxamide formyltransferase / IMP cyclohydrolase: BJP26_02040.
11) 1-(5'-Phosphoribosyl)-5-formamido-4-imidazolecarboxamide <=> IMP. IMP + H2O <=> 1-(5'-Phosphoribosyl)-5-formamido-4-imidazolecarboxamide (R01127, EC 3.5.4.10). Catalysed by phosphoribosylaminoimidazolecarboxamide formyltransferase / IMP cyclohydrolase: BJP26_02040.

Reaction sequence 7
1) 5-Phospho-alpha-D-ribose 1-diphosphate <=> 1-(5-Phospho-D-ribosyl)-ATP. 1-(5-Phospho-D-ribosyl)-ATP + Diphosphate <=> ATP + 5-Phospho-alpha-D-ribose 1-diphosphate (R01071, EC 2.4.2.17). Catalysed by ATP phosphoribosyltransferase: BJP26_06715; ATP phosphoribosyltransferase regulatory subunit: BJP26_00100.
2) 1-(5-Phospho-D-ribosyl)-ATP <=> Phosphoribosyl-AMP. 1-(5-Phospho-D-ribosyl)-ATP + H2O <=> Phosphoribosyl-AMP + Diphosphate (R04035, EC 3.6.1.31). Catalysed by phosphoribosyl-ATP pyrophosphohydrolase: BJP26_11160.
3) Phosphoribosyl-AMP <=> 5-(5-Phospho-D-ribosylaminoformimino)-1-(5-phosphoribosyl)-imidazole-4-carboxamide. Phosphoribosyl-AMP + H2O <=> 5-(5-Phospho-D-ribosylaminoformimino)-1-(5-phosphoribosyl)-imidazole-4-carboxamide (R04037, EC 3.5.4.19). Catalysed by phosphoribosyl-AMP cyclohydrolase: BJP26_07855.
4) 5-(5-Phospho-D-ribosylaminoformimino)-1-(5-phosphoribosyl)-imidazole-4-carboxamide <=> N-(5'-Phospho-D-1'-ribulosylformimino)-5-amino-1-(5''-phospho-D-ribosyl)-4-imidazolecarboxamide (R04640, EC 5.3.1.16). Catalysed by phosphoribosylformimino-5-aminoimidazole carboxamide ribotide isomerase: BJP26_11135.
5) N-(5'-Phospho-D-1'-ribulosylformimino)-5-amino-1-(5''-phospho-D-ribosyl)-4-imidazolecarboxamide <=> D-erythro-1-(Imidazol-4-yl)glycerol 3-phosphate. N-(5'-Phospho-D-1'-ribulosylformimino)-5-amino-1-(5''-phospho-D-ribosyl)-4-imidazolecarboxamide + L-Glutamine <=> D-erythro-1-(Imidazol-4-yl)glycerol 3-phosphate + 1-(5'-Phosphoribosyl)-5-amino-4-imidazolecarboxamide + L-Glutamate (R04558, EC 4.3.2.10). Catalysed by imidazole glycerol-phosphate synthase subunit HisF: BJP26_11145; imidazole glycerol-phosphate synthase subunit HisH: BJP26_11125.
6) D-erythro-1-(Imidazol-4-yl)glycerol 3-phosphate <=> 3-(Imidazol-4-yl)-2-oxopropyl phosphate. D-erythro-1-(Imidazol-4-yl)glycerol 3-phosphate <=> 3-(Imidazol-4-yl)-2-oxopropyl phosphate + H2O (R03457, EC 4.2.1.19). Catalysed by imidazoleglycerol-phosphate dehydratase: BJP26_11115.
7) 3-(Imidazol-4-yl)-2-oxopropyl phosphate <=> L-Histidinol phosphate. L-Histidinol phosphate + 2-Oxoglutarate <=> 3-(Imidazol-4-yl)-2-oxopropyl phosphate + L-Glutamate (R03243, EC 2.6.1.9). Catalysed by histidinol-phosphate aminotransferase: BJP26_02945.
8) L-Histidinol phosphate <=> L-Histidinol. L-Histidinol phosphate + H2O <=> L-Histidinol + Orthophosphate (R03013, EC 3.1.3.15). Catalysed by histidinol-phosphatase: BJP26_04135.

This pathway is Metabolic pathways - Sphingomonas melonis.
KEGG pathway smy01100
Class: Pathway map
